CDP-diacylglycerol biosynthesis III in an organism or community that the file does not name
Subsystem of Ectocarpus_Saccharina_orthofinder (natJimenez/eukaryo_methods), a genome-scale metabolic model of an organism or community that the file does not name. It holds 3 reactions and 19 genes.

1. acyl-[acp]:1-acyl-sn-glycerol-3-phosphate 2-O-acyltransferase (1-ACYLGLYCEROL-3-P-ACYLTRANSFER-RXN)
   an acyl-[acyl-carrier protein] + a 1-acyl-sn-glycerol 3-phosphate → a 1,2-diacyl-sn-glycerol 3-phosphate + a holo-[acyl-carrier protein]  (cytosol)
   Genes: (CBN75121.1) or (CBN75188.1) or (CBN78066.1) or (CBJ29775.1) or (CBN79068.1) or (CBJ26621.1) or (CBJ33474.1) or (CBJ26656.1) or (CBJ27128.1) or (CBN75175.1)

2. CTP:phosphatidate cytidyltransferase (CDPDIGLYSYN-RXN)
   CTP + a 1,2-diacyl-sn-glycerol 3-phosphate + H+ → a CDP-diacylglycerol + diphosphate  (cytosol)
   Genes: (CBJ25849.1) or (CBJ48773.1) or (CBJ30286.1) or (CBJ28014.1) or (CBJ31820.1) or (CBN74856.1) or (CBJ49178.1)

3. glycerol-3-phosphate dehydrogenase (GLYC3PDEHYDROGBIOSYN-RXN)
   H+ + glycerone phosphate + NAD(P)H → sn-glycerol 3-phosphate + NAD(P)+  (cytosol)
   Genes: (CBJ31722.1) or (CBJ32452.1)

Genes: CBN75121.1, CBN75188.1, CBN78066.1, CBJ29775.1, CBN79068.1, CBJ26621.1, CBJ33474.1, CBJ26656.1, CBJ27128.1, CBN75175.1, CBJ25849.1, CBJ48773.1, CBJ30286.1, CBJ28014.1, CBJ31820.1, CBN74856.1, CBJ49178.1, CBJ31722.1, CBJ32452.1